One subsystem of AGORA 1.03 Brevibacillus agri 5-2, a genome-scale metabolic model of Brevibacillus agri 5-2: 3 reactions and 5 genes.

- 4-hydroxybenzoate + proton ⇌ carbon dioxide + Phenol in the cytosol. 4 hydroxybenzoate carboxy lyase phenol forming, encoded by g.240096.CDS.4491.
- 4-nitrophenyl phosphate(2-) + Water → proton + hydrogenphosphate + 4-Hydroxynitrobenzene, p-Nitrophenol in the cytosol. 4-Nitrophenyl phosphate phosphohydrolase, encoded by g.240096.CDS.1077 or g.240096.CDS.4631.
- Benzamide + Water → benzoate + Ammonium in the cytosol. Acylamide aminohydrolase, encoded by g.240096.CDS.4150 or g.240096.CDS.2269.

Subsystem: Aminobenzoate degradation